Cardiolipin Biosynthesis CL(18:1(11Z)/18:2(9Z,12Z)/22:6(4Z,7Z,10Z,13Z,16Z,19Z)/18:1(11Z)) (SMP0070607, PW071623)

Organism: Mus musculus
Category: Metabolic

Reactions and transport
1. NADH + Dihydroxyacetone phosphate + Hydrogen Ion => NAD + Glycerol 3-phosphate; catalyst: Glycerol-3-phosphate dehydrogenase [NAD(+)], cytoplasmic (Gpd1)
2. Glycerol 3-phosphate + cis-Vaccenoyl-CoA => Coenzyme A + LPA(18:1(11Z)/0:0); catalyst: Glycerol-3-phosphate acyltransferase 1, mitochondrial (Gpam)
3. Linoleoyl-CoA + LPA(18:1(11Z)/0:0) => Coenzyme A + PA(18:1(11Z)/18:2(9Z,12Z)); catalyst: 1-acyl-sn-glycerol-3-phosphate acyltransferase epsilon (Agpat5)
4. Transport: PA(18:1(11Z)/18:2(9Z,12Z)) [Mitochondrial Outer Membrane] => PA(18:1(11Z)/18:2(9Z,12Z)) [Mitochondrial Inner Membrane]
5. PA(18:1(11Z)/18:2(9Z,12Z)) + Cytidine triphosphate => CDP-DG(18:1(11Z)/18:2(9Z,12Z)) + Pyrophosphate; catalyst: Phosphatidate cytidylyltransferase 2 (Cds2); EC 2.7.7.41
6. CDP-DG(18:1(11Z)/18:2(9Z,12Z)) + Glycerol 3-phosphate => Cytidine monophosphate + PGP(18:1(11Z)/18:2(9Z,12Z)); catalyst: CDP-diacylglycerol--glycerol-3-phosphate 3-phosphatidyltransferase, mitochondrial (Pgs1); EC 2.7.8.5
7. PGP(18:1(11Z)/18:2(9Z,12Z)) + Water => PG(18:1(11Z)/18:2(9Z,12Z)) + Phosphate; catalyst: Phosphatidylglycerophosphatase and protein-tyrosine phosphatase 1 (Ptpmt1)
8. CDP-DG(22:6(4Z,7Z,10Z,13Z,16Z,19Z)/18:1(11Z)) + PG(18:1(11Z)/18:2(9Z,12Z)) => CL(18:1(11Z)/18:2(9Z,12Z)/22:6(4Z,7Z,10Z,13Z,16Z,19Z)/18:1(11Z)) + Cytidine monophosphate; catalyst: Cardiolipin synthase (CMP-forming) (Crls1)

Linked pathways
Glycolysis via Dihydroxyacetone phosphate

Proteins
Glycerol-3-phosphate acyltransferase 1, mitochondrial (Gpam, Q61586); Phosphatidylglycerophosphatase and protein-tyrosine phosphatase 1 (Ptpmt1, Q66GT5); CDP-diacylglycerol--glycerol-3-phosphate 3-phosphatidyltransferase, mitochondrial (Pgs1, Q8BHF7); Phosphatidate cytidylyltransferase 2 (Cds2, Q99L43); 1-acyl-sn-glycerol-3-phosphate acyltransferase epsilon (Agpat5, Q9D1E8); Cardiolipin synthase (CMP-forming) (Crls1, Q80ZM8); Glycerol-3-phosphate dehydrogenase [NAD(+)], cytoplasmic (Gpd1, P13707)

Metabolites
CDP-DG(18:1(11Z)/18:2(9Z,12Z)); CDP-DG(22:6(4Z,7Z,10Z,13Z,16Z,19Z)/18:1(11Z)); CL(18:1(11Z)/18:2(9Z,12Z)/22:6(4Z,7Z,10Z,13Z,16Z,19Z)/18:1(11Z)); Coenzyme A; Cytidine monophosphate; Cytidine triphosphate; Dihydroxyacetone phosphate; Glycerol 3-phosphate; Hydrogen Ion; LPA(18:1(11Z)/0:0); Linoleoyl-CoA; NAD; NADH; PA(18:1(11Z)/18:2(9Z,12Z)); PG(18:1(11Z)/18:2(9Z,12Z)); PGP(18:1(11Z)/18:2(9Z,12Z)); Phosphate; Pyrophosphate; Water; cis-Vaccenoyl-CoA

Description
Cardiolipin (CL) is an important component of the inner mitochondrial membrane where it constitutes about 20% of the total lipid composition. It is essential for the optimal function of numerous enzymes that are involved in mitochondrial energy metabolism (Wikipedia). Cardiolipin biosynthesis occurs mainly in the mitochondria, but there also exists an alternative synthesis route for CDP-diacylglycerol that takes place in the endoplasmic reticulum. This second route may supplement this pathway. All membrane-localized enzymes are coloured dark green in the image. First, dihydroxyacetone phosphate (or glycerone phosphate) from glycolysis is used by the cytosolic enzyme glycerol-3-phosphate dehydrogenase [NAD(+)] to synthesize sn-glycerol 3-phosphate. Second, the mitochondrial outer membrane enzyme glycerol-3-phosphate acyltransferase esterifies an acyl-group to the sn-1 position of sn-glycerol 3-phosphate to form 1-acyl-sn-glycerol 3-phosphate (lysophosphatidic acid or LPA). Third, the enzyme 1-acyl-sn-glycerol-3-phosphate acyltransferase converts LPA into phosphatidic acid (PA or 1,2-diacyl-sn-glycerol 3-phosphate) by esterifying an acyl-group to the sn-2 position of the glycerol backbone. PA is then transferred to the inner mitochondrial membrane to continue cardiolipin synthesis. Fourth, magnesium-dependent phosphatidate cytidylyltransferase catalyzes the conversion of PA into CDP-diacylglycerol. Fifth, CDP-diacylglycerol--glycerol-3-phosphate 3-phosphatidyltransferase synthesizes phosphatidylglycerophosphate (PGP). Sixth, phosphatidylglycerophosphatase and protein-tyrosine phosphatase dephosphorylates PGP to form phosphatidylglycerol (PG). Last, cardiolipin synthase catalyzes the synthesis of cardiolipin by transferring a phosphatidyl group from a second CDP-diacylglycerol to PG. It requires a divalent metal cation cofactor.